Cardiolipin Biosynthesis CL(22:5(4Z,7Z,10Z,13Z,16Z)/18:1(11Z)/22:5(7Z,10Z,13Z,16Z,19Z)/18:1(11Z)) (SMP0029901, PW030778)

Organism: Homo sapiens
Category: Metabolic

Summary
Cardiolipin (CL) is an important component of the inner mitochondrial membrane where it constitutes about 20% of the total lipid composition. It is essential for the optimal function of numerous enzymes that are involved in mitochondrial energy metabolism. (Wikipedia) Cardiolipin biosynthesis occurs mainly in the mitochondria, but there also exists an alternative synthesis route for CDP-diacylglycerol that takes place in the endoplasmic reticulum. This second route may supplement this pathway. All membrane-localized enzymes are coloured dark green in the image. First, dihydroxyacetone phosphate (or glycerone phosphate) from glycolysis is used by the cytosolic enzyme glycerol-3-phosphate dehydrogenase [NAD(+)] to synthesize sn-glycerol 3-phosphate. Second, the mitochondrial outer membrane enzyme glycerol-3-phosphate acyltransferase esterifies an acyl-group to the sn-1 position of sn-glycerol 3-phosphate to form 1-acyl-sn-glycerol 3-phosphate (lysophosphatidic acid or LPA). Third, the enzyme 1-acyl-sn-glycerol-3-phosphate acyltransferase converts LPA into phosphatidic acid (PA or 1,2-diacyl-sn-glycerol 3-phosphate) by esterifying an acyl-group to the sn-2 position of the glycerol backbone. PA is then transferred to the inner mitochondrial membrane to continue cardiolipin synthesis. Fourth, magnesium-dependent phosphatidate cytidylyltransferase catalyzes the conversion of PA into CDP-diacylglycerol. Fifth, CDP-diacylglycerol--glycerol-3-phosphate 3-phosphatidyltransferase synthesizes phosphatidylglycerophosphate (PGP). Sixth, phosphatidylglycerophosphatase and protein-tyrosine phosphatase dephosphorylates PGP to form phosphatidylglycerol (PG). Last, cardiolipin synthase catalyzes the synthesis of cardiolipin by transferring a phosphatidyl group from a second CDP-diacylglycerol to PG. It requires a divalent metal cation cofactor.

Steps
1. NADH + Dihydroxyacetone phosphate + Hydrogen Ion => NAD + Glycerol 3-phosphate; catalyst: Glycerol-3-phosphate dehydrogenase [NAD(+)], cytoplasmic (GPD1)
2. Osbondoyl-CoA + Glycerol 3-phosphate => Coenzyme A + LPA(22:5(4Z,7Z,10Z,13Z,16Z)/0:0); catalyst: Glycerol-3-phosphate acyltransferase 1, mitochondrial (GPAM)
3. LPA(22:5(4Z,7Z,10Z,13Z,16Z)/0:0) + cis-Vaccenoyl-CoA => Coenzyme A + PA(22:5(4Z,7Z,10Z,13Z,16Z)/18:1(11Z)); catalyst: 1-acyl-sn-glycerol-3-phosphate acyltransferase epsilon (AGPAT5)
4. Cytidine triphosphate + PA(22:5(4Z,7Z,10Z,13Z,16Z)/18:1(11Z)) => CDP-DG(22:5(4Z,7Z,10Z,13Z,16Z)/18:1(11Z)) + Pyrophosphate; catalyst: Phosphatidate cytidylyltransferase 2 (CDS2); EC 2.7.7.41
5. CDP-DG(22:5(4Z,7Z,10Z,13Z,16Z)/18:1(11Z)) + Glycerol 3-phosphate => Cytidine monophosphate + PGP(22:5(4Z,7Z,10Z,13Z,16Z)/18:1(11Z)); catalyst: CDP-diacylglycerol--glycerol-3-phosphate 3-phosphatidyltransferase, mitochondrial (PGS1); EC 2.7.8.5
6. Water + PGP(22:5(4Z,7Z,10Z,13Z,16Z)/18:1(11Z)) => PG(22:5(4Z,7Z,10Z,13Z,16Z)/18:1(11Z)) + Phosphate; catalyst: Phosphatidylglycerophosphatase and protein-tyrosine phosphatase 1 (PTPMT1)
7. CDP-DG(22:5(7Z,10Z,13Z,16Z,19Z)/18:1(11Z)) + PG(22:5(4Z,7Z,10Z,13Z,16Z)/18:1(11Z)) => Cytidine monophosphate + CL(22:5(4Z,7Z,10Z,13Z,16Z)/18:1(11Z)/22:5(7Z,10Z,13Z,16Z,19Z)/18:1(11Z)); catalyst: Cardiolipin synthase (CRLS1)

Linked pathways
Glycolysis via Dihydroxyacetone phosphate

Proteins
Phosphatidate cytidylyltransferase 2 (CDS2, O95674); Cardiolipin synthase (CRLS1, Q9UJA2); CDP-diacylglycerol--glycerol-3-phosphate 3-phosphatidyltransferase, mitochondrial (PGS1, Q32NB8); Glycerol-3-phosphate acyltransferase 1, mitochondrial (GPAM, Q9HCL2); Glycerol-3-phosphate dehydrogenase [NAD(+)], cytoplasmic (GPD1, P21695); Phosphatidylglycerophosphatase and protein-tyrosine phosphatase 1 (PTPMT1, Q8WUK0); 1-acyl-sn-glycerol-3-phosphate acyltransferase epsilon (AGPAT5, Q9NUQ2)

Metabolites
CDP-DG(22:5(4Z,7Z,10Z,13Z,16Z)/18:1(11Z)); CDP-DG(22:5(7Z,10Z,13Z,16Z,19Z)/18:1(11Z)); CL(22:5(4Z,7Z,10Z,13Z,16Z)/18:1(11Z)/22:5(7Z,10Z,13Z,16Z,19Z)/18:1(11Z)); Coenzyme A; Cytidine monophosphate; Cytidine triphosphate; Dihydroxyacetone phosphate; Glycerol 3-phosphate; Hydrogen Ion; LPA(22:5(4Z,7Z,10Z,13Z,16Z)/0:0); NAD; NADH; Osbondoyl-CoA; PA(22:5(4Z,7Z,10Z,13Z,16Z)/18:1(11Z)); PG(22:5(4Z,7Z,10Z,13Z,16Z)/18:1(11Z)); PGP(22:5(4Z,7Z,10Z,13Z,16Z)/18:1(11Z)); Phosphate; Pyrophosphate; Water; cis-Vaccenoyl-CoA

References
PMID 16678169, PMID 21173190, PMID 22409430, PMID 18238778, PMID 16460752, PMID 24549054, PMID 7772607, PMID 14702039, PMID 17974005